AGORA2 Helicobacter pylori GAM252T: Vitamin B6 metabolism
Organism: Helicobacter pylori GAM252T
12 reactions and 13 genes.
Reactions are grouped by the subsystem they have in other AGORA2 strains.

- D-Erythrose 4-phosphate + H2O + NAD+ <=> 4-Phospho-D-erythronate + 2 H+ + NADH in the cytoplasm. Erythrose 4-phosphate dehydrogenase (EC 1.2.1.72), encoded by 1159042.3.390.peg or 1159042.3.703.peg. MetaNetX MNXR1822.
- 4-Phospho-D-erythronate + NAD+ <=> H+ + NADH + 2-Oxo-3-hydroxy-4-phosphobutanoate in the cytoplasm. Erythronate 4-phosphate (4per) dehydrogenase (EC 1.1.1.290), encoded by 1159042.3.70_4.peg or 1159042.3.791_4.peg. MetaNetX MNXR4160.
- L-glutamate + 2-Oxo-3-hydroxy-4-phosphobutanoate <=> 2-Oxoglutarate + O-Phospho-4-hydroxy-L-threonine in the cytoplasm. O-Phospho-4-hydroxy-L-threonine:2-oxoglutarate aminotransferase (EC 2.6.1.52), encoded by 1159042.3.1284.peg. MetaNetX MNXR32039.
- H2O + O-Phospho-4-hydroxy-L-threonine => 4-Hydroxy-L-threonine + phosphate in the cytoplasm. 4-Hydroxy-L-threonine synthase (EC 4.2.3.1), encoded by HMPREF1414_RS08540 or WP_001950197.1. MetaNetX MNXR239.
- NAD+ + O-Phospho-4-hydroxy-L-threonine <=> 2-Amino-3-oxo-4-phosphonooxybutyrate + H+ + NADH in the cytoplasm. NAD-dependent threonine 4-phosphate dehydrogenase (EC 1.1.1.262), encoded by 1159042.3.425_6.peg. MetaNetX MNXR85368.
- 2-Amino-3-oxo-4-phosphonooxybutyrate + H+ => 3-Amino-2-oxopropyl phosphate + CO2 in the cytoplasm. 4-hydroxythreonine-4-phosphate dehydrogenase (EC 1.1.1.262), encoded by WP_001949357.1 or HMPREF1414_RS06435. MetaNetX MNXR85587.
- 3-Amino-2-oxopropyl phosphate + 1-deoxy-D-xylulose 5-phosphate => 2 H2O + H+ + Pyridoxine 5-phosphate + phosphate in the cytoplasm. pyridoxine 5-phosphate synthase (EC 2.6.99.2), encoded by 1159042.3.426.peg. MetaNetX MNXR8716.
- NAD+ + O-Phospho-4-hydroxy-L-threonine <=> 3-Amino-2-oxopropyl phosphate + CO2 + NADH in the cytoplasm. 4-(phosphonooxy)threonine:NAD oxidoreductase, encoded by HMPREF1414_RS06435 or WP_001949357.1.
- ATP + Pyridoxamine => ADP + H+ + Pyridoxamine 5-phosphate in the cytoplasm. Pyridoxamine Kinase (EC 2.7.1.35), encoded by WP_000261675.1 or HMPREF1414_RS06960. Rhea 25107; KEGG R02493; MetaNetX MNXR103357.
- ATP + Pyridoxine => ADP + H+ + Pyridoxine 5-phosphate in the cytoplasm. Pyridoxine Kinase (EC 2.7.1.35), encoded by WP_000261675.1 or HMPREF1414_RS06960. Rhea 25111; KEGG R01909; MetaNetX MNXR103362.
- O2 + Pyridoxine => Hydrogen peroxide + Pyridoxal in the cytoplasm. Pyridoxine:Oxygen Oxidoreductase (Deaminating) irreversible, no gene assigned.
- ATP + Pyridoxal => ADP + H+ + Pyridoxal 5-phosphate in the cytoplasm. Pyridoxal Kinase (EC 2.7.1.35), encoded by HMPREF1414_RS06960 or WP_000261675.1. Rhea 10227; KEGG R00174; MetaNetX MNXR103361.